Pyruvate metabolism in Varibaculum cambriense
Subsystem of 184870.0 (lanl/friendlyNets), a genome-scale metabolic model of Varibaculum cambriense. It holds 4 reactions and 4 genes.
The model file names no subsystems; reactions are grouped by the subsystem or pathway that their identifiers have in BiGG, VMH, KEGG or MetaCyc, so a group may be only a fragment of its pathway.

1. Acetyl phosphate phosphohydrolase, EC 3.6.1.7
   H2O + Acetylphosphate => Phosphate + Acetate + H+  (cytosol)
   Genes: WP_101929084.1

2. Acetyl-CoA:formate C-acetyltransferase, EC 2.3.1.54
   Acetyl-CoA + Formate => CoA + Pyruvate  (cytosol)
   Genes: WP_101930019.1

3. ATP:pyruvate,phosphate phosphotransferase, EC 2.7.9.1
   ATP + Phosphate + Pyruvate => PPi + AMP + Phosphoenolpyruvate + 2 H+  (cytosol)
   Genes: WP_101930295.1

4. acetyl-CoA:glyoxylate C-acetyltransferase (thioester-hydrolysing, carboxymethyl-forming), EC 2.3.3.9, 4.1.3.2
   H2O + Acetyl-CoA + Glyoxalate => CoA + H+ + L-Malate  (cytosol)
   Genes: WP_101930643.1

Genes: WP_101930295.1, WP_101929084.1, WP_101930019.1, WP_101930643.1